Pathway: Microbial metabolism in diverse environments - Weissella tructae W-1
KEGG pathway wtr01120
Organism: Weissella tructae W-1 (Prokaryotes > Bacteria > Bacilli > Weissella)
Genes are placed on KEGG's reference pathway by orthology. The organism may not use every step.
Only part of this genome's gene assignments is listed here.
Class: Pathway map

Pentose phosphate pathway, oxidative phase, glucose-6P => ribulose-5P (module M00006, complete in this genome):
1) beta-D-Glucose 6-phosphate <=> D-Glucono-1,5-lactone 6-phosphate. beta-D-Glucose 6-phosphate + NADP+ <=> D-Glucono-1,5-lactone 6-phosphate + NADPH + H+ (R02736, EC 1.1.1.363, 1.1.1.49). Catalysed by glucose-6-phosphate 1-dehydrogenase: KHQ32_00295. Alternatively: beta-D-Glucose 6-phosphate + NAD+ <=> D-Glucono-1,5-lactone 6-phosphate + NADH + H+ (R10907, EC 1.1.1.363). Catalysed by glucose-6-phosphate 1-dehydrogenase: KHQ32_00295.
2) D-Glucono-1,5-lactone 6-phosphate <=> 6-Phospho-D-gluconate. D-Glucono-1,5-lactone 6-phosphate + H2O <=> 6-Phospho-D-gluconate (R02035, EC 3.1.1.31). Catalysed by 6-phosphogluconolactonase: KHQ32_02165.
3) 6-Phospho-D-gluconate <=> D-Ribulose 5-phosphate. 6-Phospho-D-gluconate + NADP+ <=> D-Ribulose 5-phosphate + CO2 + NADPH + H+ (R01528, EC 1.1.1.44). Catalysed by 6-phosphogluconate dehydrogenase: gnd (KHQ32_00110), gndA (KHQ32_00145). Alternatively: 6-Phospho-D-gluconate + NAD+ <=> D-Ribulose 5-phosphate + CO2 + NADH + H+ (R10221, EC 1.1.1.343). Catalysed by 6-phosphogluconate dehydrogenase: gnd, gndA.

Phosphate acetyltransferase-acetate kinase pathway, acetyl-CoA => acetate (module M00579, complete in this genome):
1) Acetyl-CoA <=> Acetyl phosphate. Acetyl-CoA + Orthophosphate <=> CoA + Acetyl phosphate (R00230, EC 2.3.1.8). Catalysed by phosphate acetyltransferase: pta (KHQ32_01140).
2) Acetyl phosphate <=> Acetate. ATP + Acetate <=> ADP + Acetyl phosphate (R00315, EC 2.7.2.1). Catalysed by acetate kinase: KHQ32_03795.

Pentose phosphate pathway (Pentose phosphate cycle) (module M00004, partly present):
1) beta-D-Glucose 6-phosphate <=> D-Glucono-1,5-lactone 6-phosphate. Reaction R02736 (KHQ32_00295), as in step 1 of module M00006. Alternatively: Reaction R10907 (KHQ32_00295), as in step 1 of module M00006.
2) D-Glucono-1,5-lactone 6-phosphate <=> 6-Phospho-D-gluconate. Reaction R02035 (KHQ32_02165), as in step 2 of module M00006.
3) 6-Phospho-D-gluconate <=> D-Ribulose 5-phosphate. Reaction R01528 (gnd, gndA), as in step 3 of module M00006. Alternatively: Reaction R10221 (gnd, gndA), as in step 3 of module M00006.
4) D-Ribulose 5-phosphate <=> D-Xylulose 5-phosphate (R01529, EC 5.1.3.1). Catalysed by ribulose-phosphate 3-epimerase: KHQ32_01855.
5) From the product of step 3: D-Ribulose 5-phosphate <=> D-Ribose 5-phosphate. D-Ribose 5-phosphate <=> D-Ribulose 5-phosphate (R01056, EC 5.3.1.6). Catalysed by ribose 5-phosphate isomerase A: rpiA (KHQ32_06385).
6) D-Ribose 5-phosphate + D-Xylulose 5-phosphate <=> Sedoheptulose 7-phosphate + D-Glyceraldehyde 3-phosphate. Reaction R01641.
7) Sedoheptulose 7-phosphate + D-Glyceraldehyde 3-phosphate <=> D-Erythrose 4-phosphate + D-Fructose 6-phosphate. Reaction R08575.
8) D-Erythrose 4-phosphate + D-Xylulose 5-phosphate <=> D-Fructose 6-phosphate + D-Glyceraldehyde 3-phosphate. Reaction R01067.
9) D-Fructose 6-phosphate <=> alpha-D-Glucose 6-phosphate. alpha-D-Glucose 6-phosphate <=> D-Fructose 6-phosphate (R13199, EC 5.3.1.9). Catalysed by glucose-6-phosphate isomerase: KHQ32_00980.
10) alpha-D-Glucose 6-phosphate <=> beta-D-Glucose 6-phosphate (R02739, EC 5.3.1.9). Catalysed by glucose-6-phosphate isomerase: KHQ32_00980.

Reductive pentose phosphate cycle (Calvin cycle) (module M00165, partly present):
1) CO2 + D-Ribulose 1,5-bisphosphate <=> 3-Phospho-D-glycerate. Reaction R00024.
2) 3-Phospho-D-glycerate <=> 3-Phospho-D-glyceroyl phosphate. ATP + 3-Phospho-D-glycerate <=> ADP + 3-Phospho-D-glyceroyl phosphate (R01512, EC 2.7.2.3). Catalysed by phosphoglycerate kinase: KHQ32_04895.
3) 3-Phospho-D-glyceroyl phosphate <=> D-Glyceraldehyde 3-phosphate. D-Glyceraldehyde 3-phosphate + Orthophosphate + NAD+ <=> 3-Phospho-D-glyceroyl phosphate + NADH + H+ (R01061, EC 1.2.1.12). Catalysed by glyceraldehyde 3-phosphate dehydrogenase (phosphorylating): gap (KHQ32_04900).
4) D-Glyceraldehyde 3-phosphate <=> Glycerone phosphate (R01015, EC 5.3.1.1). Catalysed by triosephosphate isomerase (TIM): tpiA (KHQ32_01100), tpiA (KHQ32_03940).
5) D-Glyceraldehyde 3-phosphate + Glycerone phosphate <=> D-Fructose 1,6-bisphosphate. D-Fructose 1,6-bisphosphate <=> Glycerone phosphate + D-Glyceraldehyde 3-phosphate (R01068, EC 4.1.2.13). Catalysed by fructose-bisphosphate aldolase, class II: fba (KHQ32_02140).
6) D-Fructose 1,6-bisphosphate <=> D-Fructose 6-phosphate. Reaction R00762.
7) D-Fructose 6-phosphate + D-Glyceraldehyde 3-phosphate <=> D-Erythrose 4-phosphate + D-Xylulose 5-phosphate. Reaction R01067.
8) D-Erythrose 4-phosphate + Glycerone phosphate <=> Sedoheptulose 1,7-bisphosphate. Sedoheptulose 1,7-bisphosphate <=> Glycerone phosphate + D-Erythrose 4-phosphate (R01829, EC 4.1.2.13). Catalysed by fructose-bisphosphate aldolase, class II: fba.
9) From the product of step 7: D-Erythrose 4-phosphate + D-Fructose 6-phosphate <=> Sedoheptulose 7-phosphate + D-Glyceraldehyde 3-phosphate. Reaction R08575.
10) From the product of step 8: Sedoheptulose 1,7-bisphosphate <=> Sedoheptulose 7-phosphate. Reaction R01845.
11) Sedoheptulose 7-phosphate + D-Glyceraldehyde 3-phosphate <=> D-Ribose 5-phosphate + D-Xylulose 5-phosphate. Reaction R01641.
12) D-Ribose 5-phosphate <=> D-Ribulose 5-phosphate. Reaction R01056 (rpiA), as in step 5 of module M00004.
13) From the product of step 11: D-Xylulose 5-phosphate <=> D-Ribulose 5-phosphate. Reaction R01529 (KHQ32_01855), as in step 4 of module M00004.
14) D-Ribulose 5-phosphate <=> D-Ribulose 1,5-bisphosphate. Reaction R01523.

Further reactions:
Acetyl-CoA <=> Malonyl-CoA. ATP + Acetyl-CoA + HCO3- <=> ADP + Orthophosphate + Malonyl-CoA (R00742, EC 6.4.1.2). Catalysed by acetyl-CoA carboxylase, biotin carboxylase subunit: KHQ32_03070; acetyl-CoA carboxylase carboxyl transferase subunit alpha: KHQ32_03060; acetyl-CoA carboxylase carboxyl transferase subunit beta: KHQ32_03065; acetyl-CoA carboxylase biotin carboxyl carrier protein: KHQ32_03080.
Acetoacetyl-CoA <=> Acetyl-CoA. 2 Acetyl-CoA <=> CoA + Acetoacetyl-CoA (R00238, EC 2.3.1.9). Catalysed by acetyl-CoA C-acetyltransferase: KHQ32_03495.
2-Hydroxymuconate <=> gamma-Oxalocrotonate (R03966, EC 5.3.2.6). Catalysed by 4-oxalocrotonate tautomerase: KHQ32_01945.
Acetaldehyde <=> Acetyl-CoA. Acetaldehyde + CoA + NAD+ <=> Acetyl-CoA + NADH + H+ (R00228, EC 1.2.1.10). Catalysed by acetaldehyde dehydrogenase / alcohol dehydrogenase: adhE (KHQ32_06465).
2-Hydroxy-5-methyl-cis,cis-muconate <=> 2-Oxo-5-methyl-cis-muconate (R05389, EC 5.3.2.6). Catalysed by 4-oxalocrotonate tautomerase: KHQ32_01945.
Glycine <=> L-Serine. 5,10-Methylenetetrahydrofolate + Glycine + H2O <=> Tetrahydrofolate + L-Serine (R00945, EC 2.1.2.1). Catalysed by glycine hydroxymethyltransferase: KHQ32_06340.
2-Phospho-D-glycerate <=> Phosphoenolpyruvate. 2-Phospho-D-glycerate <=> Phosphoenolpyruvate + H2O (R00658, EC 4.2.1.11). Catalysed by enolase 1/2/3: eno (KHQ32_01105).
Formate + Tetrahydrofolate <=> 10-Formyltetrahydrofolate. Tetrahydrofolate + Formate + ATP <=> ADP + Orthophosphate + 10-Formyltetrahydrofolate (R00943, EC 6.3.4.3). Catalysed by formate--tetrahydrofolate ligase: KHQ32_01645, KHQ32_03635.
10-Formyltetrahydrofolate <=> 5,10-Methenyltetrahydrofolate. 5,10-Methenyltetrahydrofolate + H2O <=> 10-Formyltetrahydrofolate + H+ (R01655, EC 3.5.4.9). Catalysed by methylenetetrahydrofolate dehydrogenase (NADP+) / methenyltetrahydrofolate cyclohydrolase: KHQ32_05100.
5,10-Methenyltetrahydrofolate <=> 5,10-Methylenetetrahydrofolate. 5,10-Methylenetetrahydrofolate + NADP+ <=> 5,10-Methenyltetrahydrofolate + NADPH (R01220, EC 1.5.1.5). Catalysed by methylenetetrahydrofolate dehydrogenase (NADP+) / methenyltetrahydrofolate cyclohydrolase: KHQ32_05100.
Thiosulfate <=> Tetrathionate. 2 Thiosulfate + Decylubiquinone <=> Tetrathionate + Decylubiquinol (R07177, EC 1.8.5.2). Catalysed by thiosulfate dehydrogenase (quinone) large subunit: KHQ32_03585.
Pyruvate <=> Phosphoenolpyruvate. ATP + Pyruvate <=> ADP + Phosphoenolpyruvate (R00200, EC 2.7.1.40). Catalysed by pyruvate kinase: pyk (KHQ32_01675).
Pyruvate <=> Acetyl-CoA. Pyruvate + CoA + NAD+ <=> Acetyl-CoA + CO2 + NADH + H+ (R00209, EC 1.2.1.104). Catalysed by pyruvate dehydrogenase E1 component subunit alpha: KHQ32_03565; pyruvate dehydrogenase E1 component subunit beta: KHQ32_03560; dihydrolipoyl dehydrogenase: lpdA (KHQ32_03550); pyruvate dehydrogenase E2 component (dihydrolipoyllysine-residue acetyltransferase): KHQ32_03555.
2-Oxoglutarate <=> Succinyl-CoA. 2-Oxoglutarate + CoA + NAD+ <=> Succinyl-CoA + CO2 + NADH + H+ (R08549, EC 1.2.1.105). Catalysed by dihydrolipoyl dehydrogenase: lpdA.
D-Fructose 6-phosphate <=> D-Erythrose 4-phosphate. D-Fructose 6-phosphate + Orthophosphate <=> Acetyl phosphate + D-Erythrose 4-phosphate + H2O (R00761, EC 4.1.2.22). Catalysed by xylulose-5-phosphate/fructose-6-phosphate phosphoketolase: KHQ32_06505.
D-Ribose 5-phosphate <=> 5-Phospho-alpha-D-ribose 1-diphosphate. ATP + D-Ribose 5-phosphate <=> AMP + 5-Phospho-alpha-D-ribose 1-diphosphate (R01049, EC 2.7.6.1). Catalysed by ribose-phosphate pyrophosphokinase: KHQ32_00315, KHQ32_04640.
L-Serine <=> 5,10-Methylenetetrahydromethanopterin. L-Serine + 5,6,7,8-Tetrahydromethanopterin <=> 5,10-Methylenetetrahydromethanopterin + Glycine + H2O (R09099, EC 2.1.2.1). Catalysed by glycine hydroxymethyltransferase: KHQ32_06340.
2-Phospho-D-glycerate <=> 3-Phospho-D-glycerate (R01518, EC 5.4.2.11). Catalysed by 2,3-bisphosphoglycerate-dependent phosphoglycerate mutase: gpmA (KHQ32_00570).
alpha-D-Glucose 6-phosphate <=> beta-D-Fructose 6-phosphate (R02740, EC 5.3.1.9). Catalysed by glucose-6-phosphate isomerase: KHQ32_00980.
D-Gluconic acid <=> 6-Phospho-D-gluconate. ATP + D-Gluconic acid <=> ADP + 6-Phospho-D-gluconate (R01737, EC 2.7.1.12). Catalysed by gluconokinase: gntK (KHQ32_04530).
Ammonia <=> L-Glutamine. ATP + L-Glutamate + Ammonia <=> ADP + Orthophosphate + L-Glutamine (R00253, EC 6.3.1.2). Catalysed by glutamine synthetase: glnA (KHQ32_05545).
3'-Phosphoadenylyl sulfate <=> Adenylyl sulfate. 3'-Phosphoadenylyl sulfate + H2O <=> Adenylyl sulfate + Orthophosphate (R00508, EC 3.1.3.7). Catalysed by bifunctional oligoribonuclease and PAP phosphatase NrnA: KHQ32_02270.
Carbamoyl phosphate <=> Ammonia + CO2. ATP + Ammonia + HCO3- <=> ADP + Carbamoyl phosphate + H2O (R00150, EC 2.7.2.2). Catalysed by carbamate kinase: arcC (KHQ32_06485).
D-Glucose 1-phosphate <=> UDP-glucose. UTP + D-Glucose 1-phosphate <=> Diphosphate + UDP-glucose (R00289, EC 2.7.7.9). Catalysed by UTP--glucose-1-phosphate uridylyltransferase: galU (KHQ32_01075).
(R)-Lactate <=> Pyruvate. (R)-Lactate + NAD+ <=> Pyruvate + NADH + H+ (R00704, EC 1.1.1.28). Catalysed by D-lactate dehydrogenase (quinone): dld (KHQ32_02500); D-lactate dehydrogenase: KHQ32_05745.
Ethanol <=> Acetaldehyde. Ethanol + NAD+ <=> Acetaldehyde + NADH + H+ (R00754, EC 1.1.1.1). Catalysed by acetaldehyde dehydrogenase / alcohol dehydrogenase: adhE; alcohol dehydrogenase, propanol-preferring: adhP (KHQ32_00285).
D-Fructose 1-phosphate <=> Glycerone phosphate. D-Fructose 1-phosphate <=> Glycerone phosphate + D-Glyceraldehyde (R02568, EC 4.1.2.13). Catalysed by fructose-bisphosphate aldolase, class II: fba.
beta-D-Glucose <=> beta-D-Glucose 6-phosphate. ATP + beta-D-Glucose <=> ADP + beta-D-Glucose 6-phosphate (R01600, EC 2.7.1.2). Catalysed by glucokinase: KHQ32_05570.
alpha-D-Glucose <=> alpha-D-Glucose 6-phosphate. ATP + alpha-D-Glucose <=> ADP + alpha-D-Glucose 6-phosphate (R01786, EC 2.7.1.2). Catalysed by glucokinase: KHQ32_05570.
D-Glucose 1-phosphate <=> alpha-D-Glucose 6-phosphate (R00959, EC 5.4.2.2). Catalysed by phosphoglucomutase: KHQ32_04830.
Butanal <=> Butanoyl-CoA. Butanal + CoA + NAD+ <=> Butanoyl-CoA + NADH + H+ (R01172, EC 1.2.1.10). Catalysed by acetaldehyde dehydrogenase / alcohol dehydrogenase: adhE.
L-Homoserine <=> O-Phospho-L-homoserine. ATP + L-Homoserine <=> ADP + O-Phospho-L-homoserine (R01771, EC 2.7.1.39). Catalysed by homoserine kinase: KHQ32_04735.
(S)-Lactate <=> Pyruvate. (S)-Lactate + NAD+ <=> Pyruvate + NADH + H+ (R00703, EC 1.1.1.27). Catalysed by L-lactate dehydrogenase: KHQ32_03840.
(4R,7R)-4-Isopropenyl-7-methyl-2-oxo-oxepanone <=> (3R)-6-Hydroxy-3-isopropenyl-heptanoate. (4R,7R)-4-Isopropenyl-7-methyl-2-oxo-oxepanone + H2O <=> (3R)-6-Hydroxy-3-isopropenyl-heptanoate (R06390, EC 3.1.1.83). Catalysed by epsilon-lactone hydrolase: KHQ32_03545.
epsilon-Caprolactone <=> 6-Hydroxyhexanoic acid. epsilon-Caprolactone + H2O <=> 6-Hydroxyhexanoic acid (R03751, EC 3.1.1.83). Catalysed by epsilon-lactone hydrolase: KHQ32_03545.
N-Succinyl-LL-2,6-diaminoheptanedioate <=> LL-2,6-Diaminoheptanedioate. N-Succinyl-LL-2,6-diaminoheptanedioate + H2O <=> Succinate + LL-2,6-Diaminoheptanedioate (R02734, EC 3.5.1.18). Catalysed by succinyl-diaminopimelate desuccinylase: KHQ32_02865.
trans-3-Chloro-2-propene-1-ol <=> trans-3-Chloroallyl aldehyde. trans-3-Chloro-2-propene-1-ol + NAD+ <=> trans-3-Chloroallyl aldehyde + NADH + H+ (R05233, EC 1.1.1.1). Catalysed by acetaldehyde dehydrogenase / alcohol dehydrogenase: adhE; alcohol dehydrogenase, propanol-preferring: adhP.
cis-3-Chloro-2-propene-1-ol <=> cis-3-Chloroallyl aldehyde. cis-3-Chloro-2-propene-1-ol + NAD+ <=> cis-3-Chloroallyl aldehyde + NADH + H+ (R05234, EC 1.1.1.1). Catalysed by acetaldehyde dehydrogenase / alcohol dehydrogenase: adhE; alcohol dehydrogenase, propanol-preferring: adhP.
(4S,7R)-4-Isopropenyl-7-methyl-2-oxo-oxepanone <=> (3S)-6-Hydroxy-3-isopropenyl-heptanoate. (4S,7R)-4-Isopropenyl-7-methyl-2-oxo-oxepanone + H2O <=> (3S)-6-Hydroxy-3-isopropenyl-heptanoate (R06392, EC 3.1.1.83). Catalysed by epsilon-lactone hydrolase: KHQ32_03545.
1-Hydroxymethylnaphthalene <=> 1-Naphthaldehyde. 1-Hydroxymethylnaphthalene + NAD+ <=> 1-Naphthaldehyde + NADH + H+ (R06917, EC 1.1.1.1). Catalysed by acetaldehyde dehydrogenase / alcohol dehydrogenase: adhE; alcohol dehydrogenase, propanol-preferring: adhP.
(2-Naphthyl)methanol <=> 2-Naphthaldehyde. (2-Naphthyl)methanol + NAD+ <=> 2-Naphthaldehyde + NADH + H+ (R06927, EC 1.1.1.1). Catalysed by acetaldehyde dehydrogenase / alcohol dehydrogenase: adhE; alcohol dehydrogenase, propanol-preferring: adhP.

Modules complete in this genome:
Pentose phosphate pathway, oxidative phase, glucose-6P => ribulose-5P (M00006)
Phosphate acetyltransferase-acetate kinase pathway, acetyl-CoA => acetate (M00579)
